Cardiolipin Biosynthesis CL(i-14:0/a-15:0/i-13:0/a-25:0)[rac] (SMP0418159)

Organism: Mus musculus
Category: Metabolite Pathway / Metabolic

Summary:
Cardiolipin (CL) is an important component of the inner mitochondrial membrane where it constitutes about 20% of the total lipid composition. It is essential for the optimal function of numerous enzymes that are involved in mitochondrial energy metabolism (Wikipedia). Cardiolipin biosynthesis occurs mainly in the mitochondria, but there also exists an alternative synthesis route for CDP-diacylglycerol that takes place in the endoplasmic reticulum. This second route may supplement this pathway. All membrane-localized enzymes are coloured dark green in the image. First, dihydroxyacetone phosphate (or glycerone phosphate) from glycolysis is used by the cytosolic enzyme glycerol-3-phosphate dehydrogenase [NAD(+)] to synthesize sn-glycerol 3-phosphate. Second, the mitochondrial outer membrane enzyme glycerol-3-phosphate acyltransferase esterifies an acyl-group to the sn-1 position of sn-glycerol 3-phosphate to form 1-acyl-sn-glycerol 3-phosphate (lysophosphatidic acid or LPA). Third, the enzyme 1-acyl-sn-glycerol-3-phosphate acyltransferase converts LPA into phosphatidic acid (PA or 1,2-diacyl-sn-glycerol 3-phosphate) by esterifying an acyl-group to the sn-2 position of the glycerol backbone. PA is then transferred to the inner mitochondrial membrane to continue cardiolipin synthesis. Fourth, magnesium-dependent phosphatidate cytidylyltransferase catalyzes the conversion of PA into CDP-diacylglycerol. Fifth, CDP-diacylglycerol--glycerol-3-phosphate 3-phosphatidyltransferase synthesizes phosphatidylglycerophosphate (PGP). Sixth, phosphatidylglycerophosphatase and protein-tyrosine phosphatase dephosphorylates PGP to form phosphatidylglycerol (PG). Last, cardiolipin synthase catalyzes the synthesis of cardiolipin by transferring a phosphatidyl group from a second CDP-diacylglycerol to PG. It requires a divalent metal cation cofactor.

References:
PMID 3027100, PMID 3755721, PMID 3015943, PMID 1721057, PMID 16682971, PMID 16141072